(S)-propane-1,2-diol degradation in an organism or community that the file does not name
Subsystem of BF (cumbof/muODE), a genome-scale metabolic model of an organism or community that the file does not name. It holds 23 reactions and 7 genes.

1. ATP:acetate phosphotransferase (rxn00225_c0), EC 2.7.2.1
   ATP + Acetate <=> ADP + Acetylphosphate  (cytosol)
   Genes: CR626927_1_2135 or CR626927_1_403

2. Ethanol:NAD+ oxidoreductase (rxn00543_c0), EC 1.1.1.1
   NAD + Ethanol <=> H+ + NADH + Acetaldehyde  (cytosol)
   Genes: CR626927_1_203

3. propanoyl-CoA:phosphate propanoyltransferase (rxn00670_c0), EC 2.3.1.222
   Phosphate + Propionyl-CoA <=> CoA + Propionyl phosphate  (cytosol)
   Genes: CR626927_1_402

4. ATP:propanoate phosphotransferase (rxn00985_c0), EC 2.7.2.15, 2.7.2.1
   ATP + Propionate <=> ADP + Propionyl phosphate  (cytosol)
   Genes: CR626927_1_2135 or CR626927_1_403

5. Glycerol:NAD+ oxidoreductase (rxn00763_c0), EC 1.1.1.21
   NAD + Glycerol <=> H+ + NADH + D-Glyceraldehyde  (cytosol)
   Genes: CR626927_1_203 or CR626927_1_2035 or CR626927_1_722

6. ATP:butanoate 1-phosphotransferase (rxn01236_c0), EC 2.7.2.7, 2.7.2.1, 2.7.2.15, 2.7.2.14
   ATP + Butyrate <=> ADP + Butanoylphosphate  (cytosol)
   Genes: CR626927_1_4067

7. Retinol:NAD+ oxidoreductase (rxn01530_c0), EC 1.1.1.1
   NAD + Retinol <=> H+ + NADH + Retinal  (cytosol)
   Genes: CR626927_1_203

8. (R)-Mevalonate:NAD+ oxidoreductase (rxn01608_c0), EC 1.1.1.1
   NADH + Mevaldate => NAD + Mevalonic acid  (cytosol)
   Genes: CR626927_1_203

9. Propane-1,3-diol:NAD+ 1-oxidoreductase (rxn01710_c0), EC 1.1.1.202
   H+ + NADH + Propanal <=> NAD + Optal  (cytosol)
   Genes: CR626927_1_203

10. Phenylethylalcohol:NAD+ oxidoreductase (rxn01902_c0), EC 1.1.1.1
   NAD + 2-phenylethanol <=> H+ + NADH + alpha-Tolualdehyde  (cytosol)
   Genes: CR626927_1_203

11. ATP:branched-chain-fatty-acid 1-phosphotransferase (rxn02812_c0), EC 2.7.2.7, 2.7.2.1, 2.7.2.15, 2.7.2.14
   H+ + ATP + Isobutyrate <=> ADP + 2-Methylpropionyl phosphate  (cytosol)
   Genes: CR626927_1_4067

12. 4-Hydroxyphenylethanol:NAD+ oxidoreductase (rxn02996_c0), EC 1.1.1.1
   NAD + Tyrosol <=> H+ + NADH + 4-Hydroxyphenylacetaldehyde  (cytosol)
   Genes: CR626927_1_203

13. rxn03282 (rxn03282_c0), EC 1.1.1.1
   NAD + 5beta-Cholestane-3alpha,7alpha,26-triol <=> H+ + NADH + 3alpha,7alpha-Dihydroxy-5beta-cholestan-26-al  (cytosol)
   Genes: CR626927_1_203

14. 3,4-Dihydroxyphenylethyleneglycol:NAD+ oxidoreductase (rxn03333_c0), EC 1.1.1.1
   NAD + 3,4-Dihydroxyphenylethyleneglycol <=> H+ + NADH + 3,4-Dihydroxymandelaldehyde  (cytosol)
   Genes: CR626927_1_203

15. 3-Methylbutanol:NAD(P) oxidoreductase (rxn03955_c0), EC 1.1.1.1
   NAD + Isoamyl alcohol <=> H+ + NADH + 3-Methylbutanal  (cytosol)
   Genes: CR626927_1_203

16. 1-hydroxymethylnaphthalene:NAD+ oxidoreductase (rxn04726_c0), EC 1.1.1.1
   NAD + 1-Naphthalenemethanol <=> H+ + NADH + 1-Naphthaldehyde  (cytosol)
   Genes: CR626927_1_203

17. (2-naphthyl)methanol:NAD+ oxidoreductase (rxn04736_c0), EC 1.1.1.1
   NAD + (2-Naphthyl)methanol <=> H+ + NADH + 2-Naphthaldehyde  (cytosol)
   Genes: CR626927_1_203

18. Trichloroethanol:NAD+ oxidoreductase (rxn04908_c0), EC 1.1.1.1
   H+ + NADH + Chloral hydrate => H2O + NAD + Trichloroethanol  (cytosol)
   Genes: CR626927_1_203

19. alcophosphamide:NAD+ oxidoreductase (rxn11809_c0), EC 1.1.1.1
   H+ + NADH + Aldophosphamide <=> NAD + Alcophosphamide  (cytosol)
   Genes: CR626927_1_203

20. 2-phenyl-1,3-propanediol monocarbamate:NAD+ oxidoreductase (rxn11834_c0), EC 1.1.1.1
   NAD + 2-Phenyl-1,3-propanediol monocarbamate <=> H+ + NADH + 3-Carbamoyl-2-phenylpropionaldehyde  (cytosol)
   Genes: CR626927_1_203

21. 4-hydroxy-5-phenyltetrahydro-1,3-oxazin-2-one:NAD+ oxidoreductase (rxn11838_c0), EC 1.1.1.1
   NAD + 4-Hydroxy-5-phenyltetrahydro-1,3-oxazin-2-one <=> H+ + NADH + 5-Phenyl-1,3-oxazinane-2,4-dione  (cytosol)
   Genes: CR626927_1_203

22. trans-3-Chloro-2-propene-1-ol:NAD+ oxidoreductase (rxn14054_c0), EC 1.1.1.1
   NAD + trans-3-Chloro-2-propene-1-ol <=> H+ + NADH + 3-Chloroallyl aldehyde  (cytosol)
   Genes: CR626927_1_203

23. cis-3-Chloro-2-propene-1-ol:NAD+ oxidoreductase (rxn14089_c0), EC 1.1.1.1
   NAD + cis-3-Chloro-2-propene-1-ol <=> H+ + NADH + cis-3-Chloroallyl aldehyde  (cytosol)
   Genes: CR626927_1_203